m9-EX_glyc_e:5.0-deletion_Ar1_Ar2Context_Model (extrevaro/e-merlin): Alternate Carbon Metabolism
Organism: Escherichia coli str. K-12 substr. MG1655
123 reactions and 115 genes.
The model file names no subsystems; reactions are grouped by the subsystem or pathway that their identifiers have in BiGG, VMH, KEGG or MetaCyc, so a group may be only a fragment of its pathway.

1. Arabinose-5-phosphate isomerase (A5PISO), EC 5.3.1.13
   D-Ribulose 5-phosphate <=> D-Arabinose 5-phosphate  (cytosol)
   Genes: gutQ [b2708] or kdsD [b3197]

2. Arbutin 6-phosphate glucohydrolase (AB6PGH), EC 3.2.1.86
   Arbutin 6-phosphate + H2O => D-Glucose 6-phosphate + Hydroquinone  (cytosol)
   Genes: bglA [b2901]

3. Fructoselysine phosphate deglycase (FRULYSDG)
   Fructoselysine Phosphate + H2O <=> D-Glucose 6-phosphate + L-Lysine  (cytosol)
   Genes: frlB [b3371]

4. Phosphoglucomutase (PGMT), EC 5.4.2.2, 5.4.2.5, 5.4.2.8
   D-Glucose 1-phosphate <=> D-Glucose 6-phosphate  (cytosol)
   Genes: pgm [b0688] or yqaB [b2690]

5. 3-hydroxycinnamate hydroxylase (3HCINNMH), EC 1.14.13.127
   3-hydroxycinnamic acid + H+ + NADH + O2 => 2,3-dihydroxicinnamic acid + H2O + NAD+  (cytosol)
   Genes: mhpA [b0347]

6. 2,3-dihydroxycinnamate 1,2-dioxygenase (DHCINDO), EC 1.13.11.16
   2,3-dihydroxicinnamic acid + O2 => H+ + 2-hydroxy-6-ketononatrienedioate  (cytosol)
   Genes: mhpB [b0348]

7. 2-hydroxy-6-ketononotrienedioate hydrolase (HKNTDH), EC 3.7.1.14
   H2O + 2-hydroxy-6-ketononatrienedioate => Fumarate + 2-Oxopent-4-enoate + H+  (cytosol)
   Genes: mhpC [b0349]

8. 2-oxopent-4-enoate hydratase (OP4ENH), EC 4.2.1.80
   2-Oxopent-4-enoate + H2O => 4-Hydroxy-2-oxopentanoate  (cytosol)
   Genes: mhpD [b0350]

9. 4-hydroxy-2-oxopentanoate aldolase (HOPNTAL), EC 4.1.2, 4.1.2.n4, 4.1.3.39
   4-Hydroxy-2-oxopentanoate => Acetaldehyde + Pyruvate  (cytosol)
   Genes: mhpE [b0352]

10. Aldehyde dehydrogenase (acetaldehyde, NADP) (ALDD2y), EC 1.2.1.-, 1.2.1.4, 1.2.1.5
   Acetaldehyde + H2O + NADP+ => Acetate + 2 H+ + NADPH  (cytosol)
   Genes: aldB [b3588]

11. 2-dehydro-3-deoxy-6-phosphogalactonate aldolase (DDPGALA), EC 4.1.2.21, 4.1.2.55
   2-Dehydro-3-deoxy-D-galactonate 6-phosphate <=> Glyceraldehyde 3-phosphate + Pyruvate  (cytosol)
   Genes: dgoA [b4477]

12. 3-(3-hydroxy-phenyl)propionate hydroxylase (3HPPPNH), EC 1.14.13.127
   3-(3-hydroxy-phenyl)propionate + H+ + NADH + O2 => 3-(2,3-Dihydroxyphenyl)propanoate + H2O + NAD+  (cytosol)
   Genes: mhpA [b0347]

13. 2,3-dihydroxypheylpropionate 1,2-dioxygenase (HPPPNDO), EC 1.13.11.16
   3-(2,3-Dihydroxyphenyl)propanoate + O2 => H+ + 2-Hydroxy-6-oxonona-2,4-diene-1,9-dioate  (cytosol)
   Genes: mhpB [b0348]

14. 2-hydroxy-6-ketonona-2,4-dienedioic acid hydrolase (HKNDDH), EC 3.7.1.14
   H2O + 2-Hydroxy-6-oxonona-2,4-diene-1,9-dioate => 2-Oxopent-4-enoate + H+ + Succinate  (cytosol)
   Genes: mhpC [b0349]

15. Propanoyl-CoA: succinate CoA-transferase (PPCSCT), EC 2.8.3.1
   Propanoyl-CoA + Succinate => Propionate (n-C3:0) + Succinyl-CoA  (cytosol)
   Genes: scpC [b2920]

16. Acetate-CoA ligase (ADP-forming) (ACCOAL), EC 6.2.1.13
   ATP C10H12N5O13P3 + CoA + Propionate (n-C3:0) => ADP C10H12N5O10P2 + Phosphate + Propanoyl-CoA  (cytosol)
   Genes: acs [b4069]

17. 2-methylcitrate synthase (MCITS), EC 2.3.3.5
   H2O + Oxaloacetate + Propanoyl-CoA => 2-Methylcitrate + CoA + H+  (cytosol)
   Genes: prpC [b0333]

18. 2-methylcitrate dehydratase (MCITD), EC 4.2.1.79
   2-Methylcitrate => Cis-2-Methylaconitate + H2O  (cytosol)
   Genes: prpD [b0334]

19. 2-methylisocitrate dehydratase (MICITDr), EC 4.2.1.99
   Cis-2-Methylaconitate + H2O <=> Methylisocitrate  (cytosol)
   Genes: acnB [b0118]

20. Phosphate acetyltransferase (PTA2), EC 2.3.1.222, 2.3.1.8
   Phosphate + Propanoyl-CoA => CoA + Propanoyl phosphate  (cytosol)
   Genes: pta [b2297]

21. N-acetylmuramate 6-phosphate hydrolase (ACM6PH), EC 4.2.1.126
   N-acetylmuramate 6-phosphate + H2O => N-Acetyl-D-glucosamine 6-phosphate + D-Lactate  (cytosol)
   Genes: murQ [b2428]

22. N-acetylglucosamine-6-phosphate deacetylase (AGDC), EC 3.5.1.25
   N-Acetyl-D-glucosamine 6-phosphate + H2O => Acetate + D-Glucosamine 6-phosphate  (cytosol)
   Genes: nagA [b0677]

23. Glucosamine-6-phosphate deaminase (G6PDA), EC 3.5.99.6
   D-Glucosamine 6-phosphate + H2O => D-Fructose 6-phosphate + Ammonium  (cytosol)
   Genes: nagB [b0678]

24. Allulose 6-phosphate epimerase (ALLULPE), EC 5.1.3, 5.1.3.-
   Allulose 6-phosphate <=> D-Fructose 6-phosphate  (cytosol)
   Genes: alsE [b4085]

25. Mannitol-1-phosphate 5-dehydrogenase (M1PD), EC 1.1.1.17
   D-Mannitol 1-phosphate + NAD+ <=> D-Fructose 6-phosphate + H+ + NADH  (cytosol)
   Genes: mtlD [b3600]

26. N-acetylmannosamine 6-phosphate epimerase (AMANAPEr), EC 5.1.3.9
   N-Acetyl-D-mannosamine 6-phosphate <=> N-Acetyl-D-glucosamine 6-phosphate  (cytosol)
   Genes: nanE [b3223]

27. Aldehyde dehydrogenase (propanal, NADP) (ALDD3y)
   H2O + NADP+ + Propanal => 2 H+ + NADPH + Propionate (n-C3:0)  (cytosol)
   Genes: aldB [b3588]

28. Allose kinase (ALLK), EC 2.7.1.55
   D-Allose + ATP C10H12N5O13P3 => ADP C10H12N5O10P2 + D-Allose 6-phosphate + H+  (cytosol)
   Genes: alsK [b4084]

29. Allose 6-phosphate isomerase (ALLPI), EC 5.3.1.6
   D-Allose 6-phosphate <=> Allulose 6-phosphate  (cytosol)
   Genes: rpiB [b4090]

30. Allantoate amidohydrolase (ALLTAMH), EC 3.5.3.9
   Allantoate + 2 H+ + 2 H2O => CO2 + 2 Ammonium + (-)-Ureidoglycolate  (cytosol)
   Genes: allC [b0516]

31. Ureidoglycolate dehydrogenase (URDGLYCD), EC 1.1.1.154, 1.1.1.350
   NAD+ + (-)-Ureidoglycolate => H+ + Oxalureate + NADH  (cytosol)
   Genes: allD [b0517]

32. N-acetyl-D-mannosamine kinase (AMANK), EC 2.7.1.60
   N-Acetyl-D-mannosamine + ATP C10H12N5O13P3 => N-Acetyl-D-mannosamine 6-phosphate + ADP C10H12N5O10P2 + H+  (cytosol)
   Genes: nanK [b3222]

33. L-arabinose isomerase (ARAI), EC 5.3.1.4, 5.3.1.5
   L-Arabinose <=> L-Ribulose  (cytosol)
   Genes: araA [b0062]

34. L-ribulokinase (L-ribulose) (RBK_L1), EC 2.7.1.16
   ATP C10H12N5O13P3 + L-Ribulose => ADP C10H12N5O10P2 + H+ + L-Ribulose 5-phosphate  (cytosol)
   Genes: araB [b0063]

35. L-ribulose-phosphate 4-epimerase (RBP4E), EC 5.1.3.4
   L-Ribulose 5-phosphate <=> D-Xylulose 5-phosphate  (cytosol)
   Genes: araD [b0061] or sgbE [b3583] or ulaF [b4198]

36. Cytidine hydrolase (CYTDH), EC 3.2.2.3, 3.2.2.8
   Cytidine + H2O => Cytosine + D-Ribose  (cytosol)
   Genes: rihC [b0030] or rihA [b0651] or rihB [b2162]

37. 2,3-diaminopropionate amonnia lyase (DAPAL), EC 4.3.1.15
   2,3-diaminopropionate + H2O => 2 Ammonium + Pyruvate  (cytosol)
   Genes: ygeX [b2871]

38. Diacetylchitobiose-6-phosphate hydrolase (DC6PH)
   Diacetylchitobiose-6-phosphate + H2O => N-Acetyl-D-glucosamine + N-Acetyl-D-glucosamine 6-phosphate  (cytosol)
   Genes: chbF [b1734]

39. 2,3-dihydroxycinnamate dehydrogenase (DHCIND), EC 1.3.1.87
   Cis-3-(3-carboxyethenyl)-3,5-cyclohexadiene-1,2-diol + NAD+ => 2,3-dihydroxicinnamic acid + H+ + NADH  (cytosol)
   Genes: hcaB [b2541]

40. 2,3 dioxo-L-gulonate reductase (DOGULNR), EC 1.1.1.130
   2,3-Dioxo-L-gulonate + H+ + NADH => 3-Dehydro-L-gulonate + NAD+  (cytosol)
   Genes: yiaK [b3575]

41. 3-keto-L-gulonate kinase (3KGK), EC 2.7.1.53
   3-Dehydro-L-gulonate + ATP C10H12N5O13P3 => 3-keto-L-gulonate-6-phosphate + ADP C10H12N5O10P2 + H+  (cytosol)
   Genes: lyxK [b3580]

42. 3-keto-L-gulonate 6-phosphate decarboxylase (KG6PDC), EC 4.1.1.85
   3-keto-L-gulonate-6-phosphate + H+ => CO2 + L-Xylulose 5-phosphate  (cytosol)
   Genes: sgbH [b3581] or ulaD [b4196]

43. L-xylulose 5-phosphate 3-epimerase (X5PL3E), EC 5.-.-.-, 5.1.3.22
   L-Xylulose 5-phosphate => L-Ribulose 5-phosphate  (cytosol)
   Genes: ulaE [b4197]

44. 2,3-dihydroxyphenylpropionate dehydrogenase (DHPPD), EC 1.3.1.87
   Cis-3-(3-carboxyethyl)-3,5-cyclohexadiene-1,2-diol + NAD+ => 3-(2,3-Dihydroxyphenyl)propanoate + H+ + NADH  (cytosol)
   Genes: hcaB [b2541]

45. Dihydropteridine reductase (DHPTDNR), EC 1.5.1.34
   6,7-Dihydropteridine + 3 H+ + NADPH => NADP+ + 5,6,7,8-tetrahydropteridine  (cytosol)
   Genes: nfsB [b0578] Closed in the default model.

46. Dihydropteridine reductase (NADH) (DHPTDNRN), EC 1.5.1.34
   6,7-Dihydropteridine + 3 H+ + NADH => NAD+ + 5,6,7,8-tetrahydropteridine  (cytosol)
   Genes: nfsB [b0578] Closed in the default model.

47. D(-)-tartrate dehydratase (DTARTD), EC 4.2.1.81
   D-tartrate => H2O + Oxaloacetate  (cytosol)
   Genes: fumB [b4122]

48. 2,5-diketo-D-gluconate reductase (DKGLCNR1)
   2,5-diketo-D-gluconate + H+ + NADPH => 2-Dehydro-L-gulonate + NADP+  (cytosol)
   Genes: dkgB [b0207] or dkgA [b3012]

49. 2-Dehydro-L-gulonate reductase to gluconate (NADH) (2DGULRGx)
   2-Dehydro-L-gulonate + H+ + NADH => D-Gluconate + NAD+  (cytosol)
   Genes: ghrB [b3553]

50. 5-dehydro-D-gluconate reductase (5DGLCNR), EC 1.1.1, 1.1.1.69
   5-Dehydro-D-gluconate + H+ + NADPH <=> D-Gluconate + NADP+  (cytosol)
   Genes: idnO [b4266]

51. Gluconokinase (GNK), EC 2.7.1.12
   ATP C10H12N5O13P3 + D-Gluconate => 6-Phospho-D-gluconate + ADP C10H12N5O10P2 + H+  (cytosol)
   Genes: gntK [b3437] or idnK [b4268]

52. 2-Dehydro-L-gulonate reductase to gluconate (NADPH) (2DGULRGy)
   2-Dehydro-L-gulonate + H+ + NADPH => D-Gluconate + NADP+  (cytosol)
   Genes: ghrB [b3553]

53. 2-dehydro-L-gulonate reductase (NADH) (2DGULRx)
   2-Dehydro-L-gulonate + H+ + NADH => NAD+ + L-Idonate  (cytosol)
   Genes: ghrB [b3553]

54. 2-dehydro-L-gulonate reductase (NADPH) (2DGULRy)
   2-Dehydro-L-gulonate + H+ + NADPH => NADP+ + L-Idonate  (cytosol)
   Genes: ghrB [b3553]

55. 2,5-diketo-D-gluconate reductase (NADH) (DKGLCNR2x)
   2,5-diketo-D-gluconate + H+ + NADH => 5-Dehydro-D-gluconate + NAD+  (cytosol)
   Genes: ghrB [b3553]

56. 2,5-diketo-D-gluconate reductase (NADPH) (DKGLCNR2y), EC 1.1.1, 1.1.1.215
   2,5-diketo-D-gluconate + H+ + NADPH => 5-Dehydro-D-gluconate + NADP+  (cytosol)
   Genes: ghrB [b3553]

57. L-ascorbate 6-phosphate lactonase (ASCBPL), EC 3.1.1, 3.1.1.-
   L-ascorbate-6-phosphate + H2O => 3-keto-L-gulonate-6-phosphate + H+  (cytosol)
   Genes: ulaG [b4192]

58. Formyl-CoA Transferase (FORCT), EC 2.8.3.16
   Formyl-CoA(4-) + Oxalate <=> Formate + Oxalyl-CoA  (cytosol)
   Genes: frc [b2374]

59. Fructose-1-phosphate kinase (FRUK), EC 2.7.1.56
   D-Fructose 1-phosphate + ATP C10H12N5O13P3 => ADP C10H12N5O10P2 + D-Fructose 1,6-bisphosphate + H+  (cytosol)
   Genes: fruK [b2168]

60. Fructoselysine 3-epimerase (FRULYSE)
   Psicoselysine <=> Fructoselysine  (cytosol)
   Genes: frlC [b4474]

61. Fructoselysine Kinase (FRULYSK)
   ATP C10H12N5O13P3 + Fructoselysine => ADP C10H12N5O10P2 + Fructoselysine Phosphate + H+  (cytosol)
   Genes: frlD [b3374]

62. L-fucose isomerase (FCI), EC 5.3.1.3
   L-Fucose <=> L-fuculose  (cytosol)
   Genes: fucI [b2802]

63. L-fuculokinase (FCLK), EC 2.7.1.51
   L-fuculose + ATP C10H12N5O13P3 => ADP C10H12N5O10P2 + L-Fuculose 1-phosphate + H+  (cytosol)
   Genes: fucK [b2803]

64. L-fuculose 1-phosphate aldolase (FCLPA), EC 4.1.2.17
   L-Fuculose 1-phosphate <=> Dihydroxyacetone phosphate + L-Lactaldehyde  (cytosol)
   Genes: ygbL [b2738] or fucA [b2800]

65. Glycerol-3-phosphate dehydrogenase (NADP) (G3PD2), EC 1.1.1.94
   Glycerol 3-phosphate + NADP+ <=> Dihydroxyacetone phosphate + H+ + NADPH  (cytosol)
   Genes: gpsA [b3608]

66. Rhamnulose-1-phosphate aldolase (RMPA), EC 4.1.2.19
   L-Rhamnulose 1-phosphate <=> Dihydroxyacetone phosphate + L-Lactaldehyde  (cytosol)
   Genes: rhaD [b3902]

67. Galactonate dehydratase (GALCTND), EC 4.2.1.140, 4.2.1.6
   D-Galactonate => 2-Dehydro-3-deoxy-D-galactonate + H2O  (cytosol)
   Genes: dgoD [b4478]

68. 2-dehydro-3-deoxygalactonokinase (DDGALK), EC 2.7.1.178, 2.7.1.58
   2-Dehydro-3-deoxy-D-galactonate + ATP C10H12N5O13P3 => 2-Dehydro-3-deoxy-D-galactonate 6-phosphate + ADP C10H12N5O10P2 + H+  (cytosol)
   Genes: dgoK [b3693]

69. Glucarate dehydratase (GLCRD), EC 4.2.1.40
   D-Glucarate => 5-Dehydro-4-deoxy-D-glucarate + H2O  (cytosol)
   Genes: gudD [b2787] or gudX [b2788]

70. 5-dehydro-4-deoxyglucarate aldolase (GLCRAL), EC 4.1.2.20
   5-Dehydro-4-deoxy-D-glucarate => 2-Hydroxy-3-oxopropanoate + Pyruvate  (cytosol)
   Genes: garL [b3126]

71. Hydroxypyruvate isomerase (HPYRI), EC 5.3.1.22
   Hydroxypyruvate <=> 2-Hydroxy-3-oxopropanoate  (cytosol)
   Genes: hyi [b0508]

72. Tartronate semialdehyde reductase (TRSARr), EC 1.1.1, 1.1.1.60
   2-Hydroxy-3-oxopropanoate + H+ + NADH <=> (R)-Glycerate + NAD+  (cytosol)
   Genes: glxR [b0509] or garR [b3125]

73. Aldose-1-epimerase (GALM2pp), EC 5.1.3.3
   Beta D-Galactose => D-Galactose  (periplasm)
   Genes: galM [b0756]

74. A-galactosidase (melibiose) (GALS3), EC 3.2.1.22
   H2O + Melibiose C12H22O11 => D-Galactose + D-Glucose  (cytosol)
   Genes: melA [b4119]

75. Galactokinase (GALKr), EC 2.7.1.6
   ATP C10H12N5O13P3 + D-Galactose <=> ADP C10H12N5O10P2 + Alpha-D-Galactose 1-phosphate + H+  (cytosol)
   Genes: galK [b0757] or wcaK [b2045]

76. Xylose isomerase (XYLI2), EC 5.3.1.5
   D-Glucose <=> D-Fructose  (cytosol)
   Genes: xylA [b3565]

77. Hexokinase (D-fructose:ATP) (HEX7), EC 2.7.1.1, 2.7.1.4
   ATP C10H12N5O13P3 + D-Fructose => ADP C10H12N5O10P2 + D-Fructose 6-phosphate + H+  (cytosol)
   Genes: mak [b0394]

78. Glycerol dehydrogenase (GLYCDx), EC 1.1.1.6
   Glycerol + NAD+ => Dihydroxyacetone + H+ + NADH  (cytosol)
   Genes: gldA [b3945]

79. Glycerol kinase (GLYK), EC 2.7.1.30
   ATP C10H12N5O13P3 + Glycerol => ADP C10H12N5O10P2 + Glycerol 3-phosphate + H+  (cytosol)
   Genes: glpK [b3926]

80. Hydroxypyruvate reductase (NADH) (HPYRRx), EC 1.1.1.26, 1.1.1.29, 1.1.1.81
   H+ + Hydroxypyruvate + NADH => (R)-Glycerate + NAD+  (cytosol)
   Genes: ghrA [b1033] or ghrB [b3553]

81. Hydroxypyruvate reductase (NADPH) (HPYRRy), EC 1.1.1, 1.1.1.79, 1.1.1.81
   H+ + Hydroxypyruvate + NADPH => (R)-Glycerate + NADP+  (cytosol)
   Genes: ghrA [b1033] or ghrB [b3553]

82. B-galactosidase (LACZpp), EC 3.2.1.108, 3.2.1.23
   H2O + Lactose C12H22O11 => D-Galactose + D-Glucose  (periplasm)
   Genes: bglX [b2132]

83. Lyxose isomerase (LYXI), EC 5.3.1.-
   L-Lyxose => L-Xylulose  (cytosol)
   Genes: rhaA [b3903]

84. L-xylulokinase (XYLK2), EC 2.7.1.53
   ATP C10H12N5O13P3 + L-Xylulose => ADP C10H12N5O10P2 + H+ + L-Xylulose 5-phosphate  (cytosol)
   Genes: araB [b0063] or lyxK [b3580]

85. Malate decarboxylating oxidoreductase (decarboxylating) (MALDDH), EC 1.1.1.83
   D-Malate + NAD+ => CO2 + NADH + Pyruvate  (cytosol)
   Genes: dmlA [b1800]

86. Mannonate oxidoreductase (MANAO), EC 1.1.1.57
   D-Mannonate + NAD+ <=> D-Fructuronate + H+ + NADH  (cytosol)
   Genes: uxuB [b4323]

87. 2-O-alpha-mannosyl-6-phosphate-D-glycerate hydrolase (MANPGH), EC 3.2.1.170
   H2O + 2(alpha-D-Mannosyl-6-phosphate)-D-glycerate => (R)-Glycerate + D-Mannose 6-phosphate  (cytosol)
   Genes: mngB [b0732]

88. Phosphomannomutase (PMANM), EC 5.4.2.8
   D-Mannose 1-phosphate <=> D-Mannose 6-phosphate  (cytosol)
   Genes: cpsG [b2048]

89. Maltodextrin glucosidase (maltoheptaose) (MLTG5), EC 3.2.1.20
   Maltoheptaose + H2O => D-Glucose + Maltohexaose  (cytosol)
   Genes: malZ [b0403]

90. Maltodextrin glucosidase (maltohexaose) (MLTG4), EC 3.2.1.20
   Maltohexaose + H2O => D-Glucose + Maltopentaose  (cytosol)
   Genes: malZ [b0403]

91. Maltodextrin glucosidase (maltopentaose) (MLTG3), EC 3.2.1.20, 3.2.1.74
   Maltopentaose + H2O => D-Glucose + Maltotetraose  (cytosol)
   Genes: malZ [b0403]

92. Maltodextrin glucosidase (maltotetraose) (MLTG2)
   H2O + Maltotetraose => D-Glucose + Maltotriose C18H32O16  (cytosol)
   Genes: malZ [b0403]

93. Maltodextrin glucosidase (maltotriose) (MLTG1), EC 3.2.1.20
   H2O + Maltotriose C18H32O16 => D-Glucose + Maltose C12H22O11  (cytosol)
   Genes: malZ [b0403]

94. Methylmalonyl-CoA decarboxylase (MMCD), EC 4.1.1.41, 4.1.1.9
   H+ + (S)-Methylmalonyl-CoA => CO2 + Propanoyl-CoA  (cytosol)
   Genes: scpB [b2919]

95. D-mannonate hydrolyase (MNNH), EC 4.2.1.8
   D-Mannonate => 2-Dehydro-3-deoxy-D-gluconate + H2O  (cytosol)
   Genes: uxuA [b4322]

96. Phenylacetate-CoA ligase (PACCOAL), EC 6.2.1.30
   ATP C10H12N5O13P3 + CoA + Phenylacetic acid => AMP C10H12N5O7P + Phenylacetyl-CoA + Diphosphate  (cytosol)
   Genes: paaK [b1398]

97. 2-Oxobutanoate formate lyase (OBTFL), EC 2.3.1, 2.3.1.54
   2-Oxobutanoate + CoA => Formate + Propanoyl-CoA  (cytosol)
   Genes: (pflA [b0902] and pflB [b0903]) or (pflA [b0902] and tdcE [b3114]) or (pflA [b0902] and pflB [b0903] and grcA [b2579])

98. Phosphoglycolate phosphatase (PGLYCP), EC 3.1.3.18
   2-Phosphoglycolate + H2O => Glycolate C2H3O3 + Phosphate  (cytosol)
   Genes: gph [b3385]

99. Glycolate oxidase (GLYCTO2)
   Glycolate C2H3O3 + Ubiquinone-8 => Glyoxylate + Ubiquinol-8  (cytosol)
   Genes: glcD [b2979] and glcF [b4467] and glcE [b4468]

100. Glycolate oxidase (GLYCTO3)
   Glycolate C2H3O3 + Menaquinone 8 => Glyoxylate + Menaquinol 8  (cytosol)
   Genes: glcD [b2979] and glcF [b4467] and glcE [b4468]

101. Glycolate oxidase (GLYCTO4)
   2-Demethylmenaquinone 8 + Glycolate C2H3O3 => 2-Demethylmenaquinol 8 + Glyoxylate  (cytosol)
   Genes: glcD [b2979] and glcF [b4467] and glcE [b4468]

102. Phosphofructokinase (PFK_2), EC 2.7.1.11, 2.7.1.144, 2.7.1.56
   ATP C10H12N5O13P3 + D-Tagatose 6-phosphate => ADP C10H12N5O10P2 + H+ + D-Tagatose 1,6-biphosphate  (cytosol)
   Genes: pfkA [b3916]

103. Phytase (periplasm) (PHYTSpp)
   6 H2O + Myo-Inositol hexakisphosphate => Myo-Inositol + 6 Phosphate  (periplasm)
   Genes: appA [b0980]

104. Phosphopentomutase (PPM), EC 5.4.2, 5.4.2.2, 5.4.2.7
   Alpha-D-Ribose 1-phosphate <=> Alpha-D-Ribose 5-phosphate  (cytosol)
   Genes: yhfW [b3380] or deoB [b4383]

105. Ribose 1-phosphokinase (R1PK)
   ATP C10H12N5O13P3 + Alpha-D-Ribose 1-phosphate => ADP C10H12N5O10P2 + H+ + D-Ribose 1,5-bisphosphate  (cytosol)

106. Ribose-1,5-bisphosphokinase (R15BPK), EC 2.7.4.23
   ATP C10H12N5O13P3 + D-Ribose 1,5-bisphosphate => ADP C10H12N5O10P2 + 5-Phospho-alpha-D-ribose 1-diphosphate  (cytosol)
   Genes: phnN [b4094]

107. Tagaturonate reductase (TAGURr), EC 1.1.1.58
   D-Altronate + NAD+ <=> H+ + NADH + D-Tagaturonate  (cytosol)
   Genes: uxaB [b1521]

108. Taurine dioxygenase (TAUDO), EC 1.14.11.17
   2-Oxoglutarate + O2 + Taurine C2H7NO3S => Aminoacetaldehyde + CO2 + H+ + Sulfite + Succinate  (cytosol)
   Genes: tauD [b0368]

109. Alpha,alpha-trehalase (periplasm) (TREHpp), EC 3.2.1.28
   H2O + Trehalose => 2 D-Glucose  (periplasm)
   Genes: treA [b1197]

110. Ring 1,2-epoxyphenylacetyl-CoA isomerase (oxepin-CoA forming) (REPHACCOAI)
   Ring 1,2-epoxyphenylacetyl-CoA <=> 2-oxepin-2(3H)-ylideneacetyl-CoA  (cytosol)
   Genes: paaG [b1394]

111. Oxepin-CoA hydrolase/ 3-oxo-5,6-dehydrosuberyl-CoA semialdehyde dehydrogenase (NADP+) (OXCOAHDH)
   2-oxepin-2(3H)-ylideneacetyl-CoA + 2 H2O + NADP+ => 3-oxo-5,6-dehydrosuberyl-CoA + 2 H+ + NADPH  (cytosol)
   Genes: paaZ [b1387]

112. 3-oxo-5,6-dehydrosuberyl-CoA thiolase (OXDHCOAT), EC 2.3.1.223
   3-oxo-5,6-dehydrosuberyl-CoA + CoA => 2,3-dehydroadipyl-CoA + Acetyl-CoA  (cytosol)
   Genes: paaG [b1394] and paaJ [b1397]

113. 2,3-dehydroadipyl-CoA hydratase (DHACOAH), EC 4.2.1.17
   2,3-dehydroadipyl-CoA + H2O <=> (3S)-3-Hydroxyadipyl-CoA  (cytosol)
   Genes: paaF [b1393]

114. 3-hydroxyadipyl-CoA dehydrogenase (NAD+) (HADPCOADH3), EC 1.1.1.157, 1.1.1.35
   (3S)-3-Hydroxyadipyl-CoA + NAD+ <=> H+ + 3-Oxoadipyl-CoA + NADH  (cytosol)
   Genes: paaH [b1395]

115. UDP-N-acetyl-D-galactosamine pyrophosphohydrolase (periplasm) (UACGALPpp), EC 3.6.1.45
   H2O + UDP-N-acetyl-D-galactosamine => N-Acetyl-D-galactosamine 1-phosphate + 2 H+ + UMP C9H11N2O9P  (periplasm)
   Genes: ushA [b0480]

116. Uridine hydrolase (URIH), EC 3.2.2.3
   H2O + Uridine => Uracil + D-Ribose  (cytosol)
   Genes: rihC [b0030] or rihA [b0651] or rihB [b2162]

117. UDP-N-acetyl-D-glucosamine pyrophosphohydrolase (periplasm) (UACGAMPpp), EC 3.6.1.45
   H2O + UDP-N-acetyl-D-glucosamine => N-Acetyl-D-glucosamine 1-phosphate + 2 H+ + UMP C9H11N2O9P  (periplasm)
   Genes: ushA [b0480]

118. UDPgalactose pyrophosphohydrolase (UDPGALPpp), EC 3.6.1.45
   H2O + UDPgalactose => Alpha-D-Galactose 1-phosphate + 2 H+ + UMP C9H11N2O9P  (periplasm)
   Genes: ushA [b0480]

119. Xylose isomerase (XYLI1), EC 5.3.1.5
   D-Xylose <=> D-Xylulose  (cytosol)
   Genes: xylA [b3565]

120. Xylulokinase (XYLK), EC 2.7.1.17
   ATP C10H12N5O13P3 + D-Xylulose => ADP C10H12N5O10P2 + H+ + D-Xylulose 5-phosphate  (cytosol)
   Genes: araB [b0063] or xylB [b3564]

121. UDPglucose pyrophosphohydrolase (UDPGPpp), EC 3.6.1.45, 3.6.1.8, 3.6.1.9
   H2O + UDPglucose => 2 H+ + D-Glucose 1-phosphate + UMP C9H11N2O9P  (periplasm)
   Genes: ushA [b0480]

122. L-rhamnose isomerase (RMI), EC 5.3.1.14
   L-Rhamnose <=> L-Rhamnulose  (cytosol)
   Genes: rhaA [b3903]

123. UDP-D-glucuronate pyrophosphohydrolase (periplasm) (UGLCURPpp)
   H2O + UDP-D-glucuronate => D-Glucuronate 1-phosphate + 2 H+ + UMP C9H11N2O9P  (periplasm)
   Genes: ushA [b0480]

Genes: ghrB, gutQ, kdsD, bglA, mhpA, lyxK, acs, murQ, idnO, nagA, nanE, aldB, alsK, rpiB, allC, nanK, alsE, araA, rihC, rihA, rihB, ygeX, dgoK, dgoA, paaF, chbF, hcaB, mhpB, yiaK, nfsB, fumB, dkgB, dkgA, ulaG, fucK, ygbL, fucA, frc, fruK, frlB, frlC, frlD, gpsA, fucI, nagB, dgoD, garL, gudD, gudX, galK, wcaK, galM, melA, gldA, glcD, glcF, glcE, glpK, paaH, gntK, idnK, mak, mhpC, mhpE, hyi, ghrA, sgbH, ulaD, bglX, rhaA, mtlD, dmlA, uxuB, mngB, prpD, prpC, acnB, malZ, scpB, uxuA, paaZ, paaG, paaJ, paaK, pflA, pflB, tdcE, grcA, mhpD, gph, pgm, yqaB, pfkA, cpsG, appA, scpC, yhfW, deoB, pta, phnN, uxaB, tauD, araB, araD, sgbE, ulaF, treA, glxR, garR, ushA, ulaE, xylA, xylB, rhaD, allD